bin_140 (David-Lee86/min-com-choc): glucose and glucose-1-phosphate degradation
Organism: an organism or community that the file does not name
5 reactions and 1 gene.

- α-D-glucopyranose 1-phosphate <=> D-glucopyranose 6-phosphate in the cytosol. alpha-D-Glucose 1-phosphate 1,6-phosphomutase, encoded by bin_140_contig8_2686_4413_+.
- H2O + α-D-glucopyranose 1-phosphate => phosphate + D-glucopyranose in the cytosol. D-Glucose-1-phosphate phosphohydrolase, no gene assigned.
- D-glucopyranose + ATP => D-glucopyranose 6-phosphate + ADP + H+ in the cytosol. ATP:D-glucose 6-phosphotransferase, no gene assigned.
- D-glucono-1,5-lactone + H2O => H+ + D-gluconate in the cytosol. D-Glucono-1,5-lactone lactonohydrolase, no gene assigned.
- a ubiquinone [cytosol] + D-glucopyranose [extracellular] => a ubiquinol [cytosol] + D-glucono-1,5-lactone [extracellular]. D-glucose:ubiquinone oxidoreductase, no gene assigned.